Cardiolipin Biosynthesis CL(18:1(9Z)/18:2(9Z,12Z)/18:2(9Z,12Z)/20:4(5Z,8Z,11Z,14Z)) (SMP0094578, PW095599)

Organism: Rattus norvegicus
Category: Metabolic

Summary
Cardiolipin (CL) is an important component of the inner mitochondrial membrane where it constitutes about 20% of the total lipid composition. It is essential for the optimal function of numerous enzymes that are involved in mitochondrial energy metabolism (Wikipedia). Cardiolipin biosynthesis occurs mainly in the mitochondria, but there also exists an alternative synthesis route for CDP-diacylglycerol that takes place in the endoplasmic reticulum. This second route may supplement this pathway. All membrane-localized enzymes are coloured dark green in the image. First, dihydroxyacetone phosphate (or glycerone phosphate) from glycolysis is used by the cytosolic enzyme glycerol-3-phosphate dehydrogenase [NAD(+)] to synthesize sn-glycerol 3-phosphate. Second, the mitochondrial outer membrane enzyme glycerol-3-phosphate acyltransferase esterifies an acyl-group to the sn-1 position of sn-glycerol 3-phosphate to form 1-acyl-sn-glycerol 3-phosphate (lysophosphatidic acid or LPA). Third, the enzyme 1-acyl-sn-glycerol-3-phosphate acyltransferase converts LPA into phosphatidic acid (PA or 1,2-diacyl-sn-glycerol 3-phosphate) by esterifying an acyl-group to the sn-2 position of the glycerol backbone. PA is then transferred to the inner mitochondrial membrane to continue cardiolipin synthesis. Fourth, magnesium-dependent phosphatidate cytidylyltransferase catalyzes the conversion of PA into CDP-diacylglycerol. Fifth, CDP-diacylglycerol--glycerol-3-phosphate 3-phosphatidyltransferase synthesizes phosphatidylglycerophosphate (PGP). Sixth, phosphatidylglycerophosphatase and protein-tyrosine phosphatase dephosphorylates PGP to form phosphatidylglycerol (PG). Last, cardiolipin synthase catalyzes the synthesis of cardiolipin by transferring a phosphatidyl group from a second CDP-diacylglycerol to PG. It requires a divalent metal cation cofactor.

Proteins
Phosphatidate cytidylyltransferase (Cds2, G3V8W2); Phosphatidylglycerophosphatase and protein-tyrosine phosphatase 1 (Ptpmt1, G3V7B6); CDP-diacylglycerol--glycerol-3-phosphate 3-phosphatidyltransferase (Pgs1, D4A5W8); Cardiolipin synthase (CMP-forming) (Crls1, Q5U2V5); Glycerol-3-phosphate dehydrogenase [NAD(+)] (Gpd1l, D3ZAP9); Glycerol-3-phosphate acyltransferase 2, mitochondrial (Gpat2, D3ZI76); 1-acylglycerol-3-phosphate O-acyltransferase 1

Metabolites
CDP-DG(18:1(9Z)/18:2(9Z,12Z)); CDP-DG(18:2(9Z,12Z)/20:4(5Z,8Z,11Z,14Z)); CL(18:1(9Z)/18:2(9Z,12Z)/18:2(9Z,12Z)/20:4(5Z,8Z,11Z,14Z)); Coenzyme A; Cytidine monophosphate; Cytidine triphosphate; Dihydroxyacetone phosphate; Glycerol 3-phosphate; Hydrogen Ion; LPA(18:1(9Z)/0:0); Linoleoyl-CoA; NAD; NADH; Oleoyl-CoA; PA(18:1(9Z)/18:2(9Z,12Z)); PG(18:1(9Z)/18:2(9Z,12Z)); PGP(18:1(9Z)/18:2(9Z,12Z)); Phosphate; Pyrophosphate; Water

Steps
1. NADH + Dihydroxyacetone phosphate + Hydrogen Ion => NAD + Glycerol 3-phosphate; catalyst: Glycerol-3-phosphate dehydrogenase [NAD(+)], cytoplasmic (Gpd1l)
2. Oleoyl-CoA + Glycerol 3-phosphate => Coenzyme A + LPA(18:1(9Z)/0:0); catalyst: Glycerol-3-phosphate acyltransferase 2, mitochondrial (Gpat2)
3. Linoleoyl-CoA + LPA(18:1(9Z)/0:0) => Coenzyme A + PA(18:1(9Z)/18:2(9Z,12Z)); catalyst: 1-acylglycerol-3-phosphate O-acyltransferase 1
4. Transport: PA(18:1(9Z)/18:2(9Z,12Z)) [Mitochondrial Outer Membrane] => PA(18:1(9Z)/18:2(9Z,12Z)) [Mitochondrial Inner Membrane]
5. Cytidine triphosphate + PA(18:1(9Z)/18:2(9Z,12Z)) => CDP-DG(18:1(9Z)/18:2(9Z,12Z)) + Pyrophosphate; catalyst: Phosphatidate cytidylyltransferase (Cds2); EC 2.7.7.41
6. CDP-DG(18:1(9Z)/18:2(9Z,12Z)) + Glycerol 3-phosphate => Cytidine monophosphate + PGP(18:1(9Z)/18:2(9Z,12Z)); catalyst: CDP-diacylglycerol--glycerol-3-phosphate 3-phosphatidyltransferase (Pgs1); EC 2.7.8.5
7. Water + PGP(18:1(9Z)/18:2(9Z,12Z)) => PG(18:1(9Z)/18:2(9Z,12Z)) + Phosphate; catalyst: Phosphatidylglycerophosphatase and protein-tyrosine phosphatase 1 (Ptpmt1)
8. PG(18:1(9Z)/18:2(9Z,12Z)) + CDP-DG(18:2(9Z,12Z)/20:4(5Z,8Z,11Z,14Z)) => Cytidine monophosphate + CL(18:1(9Z)/18:2(9Z,12Z)/18:2(9Z,12Z)/20:4(5Z,8Z,11Z,14Z)); catalyst: Cardiolipin synthase (CMP-forming) (Crls1)

Linked pathways
Glycolysis via Dihydroxyacetone phosphate